# One carbon pool by folate - Streptococcus pyogenes MGAS10270 (serotype M2)
KEGG pathway sph00670
Organism: Streptococcus pyogenes MGAS10270 (serotype M2) (Prokaryotes > Bacteria > Bacilli > Streptococcus)
Projected from a reference pathway through KEGG orthologs, so not all of it need apply to this organism.
Class: Metabolism > Metabolism of cofactors and vitamins

[C1-unit interconversion, prokaryotes (module M00140, complete in this genome)]
(1) Tetrahydrofolate <=> 5,10-Methylenetetrahydrofolate. 5,10-Methylenetetrahydrofolate + Glycine + H2O <=> Tetrahydrofolate + L-Serine (R00945, EC 2.1.2.1). Catalysed by glycine hydroxymethyltransferase: glyA (MGAS10270_Spy0981).
(2) 5,10-Methylenetetrahydrofolate <=> 5,10-Methenyltetrahydrofolate. 5,10-Methylenetetrahydrofolate + NADP+ <=> 5,10-Methenyltetrahydrofolate + NADPH (R01220, EC 1.5.1.5). Catalysed by methylenetetrahydrofolate dehydrogenase (NADP+) / methenyltetrahydrofolate cyclohydrolase: folD (MGAS10270_Spy1250).
(3) 5,10-Methenyltetrahydrofolate <=> 10-Formyltetrahydrofolate. 5,10-Methenyltetrahydrofolate + H2O <=> 10-Formyltetrahydrofolate + H+ (R01655, EC 3.5.4.9). Catalysed by methylenetetrahydrofolate dehydrogenase (NADP+) / methenyltetrahydrofolate cyclohydrolase: folD; methenyltetrahydrofolate cyclohydrolase: MGAS10270_Spy1839.
(4) 10-Formyltetrahydrofolate <=> Tetrahydrofolate. Tetrahydrofolate + Formate + ATP <=> ADP + Orthophosphate + 10-Formyltetrahydrofolate (R00943, EC 6.3.4.3). Catalysed by formate--tetrahydrofolate ligase: fhs1 (MGAS10270_Spy1041), fhs2 (MGAS10270_Spy1840).

[Further reactions]
5,10-Methylenetetrahydrofolate <=> Dihydrofolate. dUMP + 5,10-Methylenetetrahydrofolate <=> Dihydrofolate + dTMP (R02101, EC 2.1.1.45). Catalysed by thymidylate synthase: thyA (MGAS10270_Spy0746).
Dihydrofolate <=> Tetrahydrofolate. Tetrahydrofolate + NAD+ <=> Dihydrofolate + NADH + H+ (R00936, EC 1.5.1.3). Catalysed by dihydrofolate reductase: dyr (MGAS10270_Spy0747).
Dihydrofolate <=> Tetrahydrofolate. Tetrahydrofolate + NADP+ <=> Dihydrofolate + NADPH + H+ (R00939, EC 1.5.1.3). Catalysed by dihydrofolate reductase: dyr.
Folinic acid => 5,10-Methenyltetrahydrofolate. ATP + Folinic acid + H+ <=> ADP + Orthophosphate + 5,10-Methenyltetrahydrofolate (R02301, EC 6.3.3.2). Catalysed by glutamate formiminotransferase / 5-formyltetrahydrofolate cyclo-ligase: MGAS10270_Spy1838.
5-Formiminotetrahydrofolate <=> Tetrahydrofolate. 5-Formiminotetrahydrofolate + L-Glutamate <=> Tetrahydrofolate + N-Formimino-L-glutamate (R02287, EC 2.1.2.5). Catalysed by glutamate formiminotransferase / 5-formyltetrahydrofolate cyclo-ligase: MGAS10270_Spy1838.
5,10-Methenyltetrahydrofolate => Tetrahydrofolate. 5'-Phosphoribosylglycinamide + 5,10-Methenyltetrahydrofolate + H2O <=> 5'-Phosphoribosyl-N-formylglycinamide + Tetrahydrofolate (R04326, EC 2.1.2.2). Catalysed by phosphoribosylglycinamide formyltransferase 1: purN (MGAS10270_Spy0027).
Folinic acid => Tetrahydrofolate. Folinic acid + L-Glutamate <=> Tetrahydrofolate + N-Formyl-L-glutamate (R03189, EC 2.1.2.5). Catalysed by glutamate formiminotransferase / 5-formyltetrahydrofolate cyclo-ligase: MGAS10270_Spy1838.
10-Formyltetrahydrofolate => Tetrahydrofolate. L-Methionyl-tRNA + 10-Formyltetrahydrofolate <=> Tetrahydrofolate + N-Formylmethionyl-tRNA (R03940, EC 2.1.2.9). Catalysed by methionyl-tRNA formyltransferase: MGAS10270_Spy1454.
10-Formyltetrahydrofolate <=> Tetrahydrofolate. 10-Formyltetrahydrofolate + 5'-Phosphoribosylglycinamide <=> Tetrahydrofolate + 5'-Phosphoribosyl-N-formylglycinamide (R04325, EC 2.1.2.2). Catalysed by phosphoribosylglycinamide formyltransferase 1: purN.
10-Formyltetrahydrofolate <=> Tetrahydrofolate. 10-Formyltetrahydrofolate + 1-(5'-Phosphoribosyl)-5-amino-4-imidazolecarboxamide <=> Tetrahydrofolate + 1-(5'-Phosphoribosyl)-5-formamido-4-imidazolecarboxamide (R04560, EC 2.1.2.3). Catalysed by phosphoribosylaminoimidazolecarboxamide formyltransferase / IMP cyclohydrolase: MGAS10270_Spy0028.
Folate => Tetrahydrofolate. Tetrahydrofolate + 2 NAD+ <=> Folate + 2 NADH + 2 H+ (R00937, EC 1.5.1.3). Catalysed by dihydrofolate reductase: dyr.
Folate => Tetrahydrofolate. Tetrahydrofolate + 2 NADP+ <=> Folate + 2 NADPH + 2 H+ (R00940, EC 1.5.1.3). Catalysed by dihydrofolate reductase: dyr.
Folate <=> Dihydrofolate. Dihydrofolate + NAD+ <=> Folate + NADH + H+ (R02235, EC 1.5.1.3). Catalysed by dihydrofolate reductase: dyr.
Folate <=> Dihydrofolate. Dihydrofolate + NADP+ <=> Folate + NADPH + H+ (R02236, EC 1.5.1.3). Catalysed by dihydrofolate reductase: dyr.

[Modules complete in this genome]
C1-unit interconversion, prokaryotes (M00140)
